Reactions with no subsystem in an organism or community that the file does not name (part 3 of 8)
Subsystem of Model Exported from COBRA Toolbox (pwendering/COMMIT), a genome-scale metabolic model of an organism or community that the file does not name. It holds 1832 reactions and 997 genes.

reaction | equation | compartment | EC | gene rule | PMID
MNXR110252_c | Farnesyl diphosphate + 8 Isopentenyl diphosphate -> 8 Diphosphate + Bactoprenyl diphosphate | cytosol | - | Soil787|Soil787.peg.1261 | -
MNXR134586_c | H2O + Bactoprenyl diphosphate -> 2 H+ + Undecaprenyl phosphate + Phosphate | cytosol | - | Soil787|Soil787.peg.1668 | -
MNXR102373_c | UDP-N-acetylmuramoyl-L-alanyl-D-glutamyl-meso-2,6-diaminopimeloyl-D-alanyl-D-alanine + Undecaprenyl phosphate -> Undecaprenyl-diphospho-N-acetylmuramoyl-L-alanyl-D-glutamyl-meso-2,6-diaminopimeloyl-D-alanyl-D-alanine + UMP | cytosol | - | Soil787|Soil787.peg.1570 | -
MNXR105037_c | Undecaprenyl-diphospho-N-acetylmuramoyl-L-alanyl-D-glutamyl-meso-2,6-diaminopimeloyl-D-alanyl-D-alanine + UDP-N-acetyl-D-glucosamine -> H+ + UDP + Undecaprenyl-diphospho-N-acetylmuramoyl-(N-acetylglucosamine)-L-ala-D-glu-meso-2,6-diaminopimeloyl-D-ala-D-ala | cytosol | - | Soil787|Soil787.peg.1567 or Soil787|Soil787.peg.784 | -
MNXR102032_c | H2O + UMP -> Uridine + Phosphate | cytosol | - | Soil787|Soil787.peg.1662 or Soil787|Soil787.peg.1945 or Soil787|Soil787.peg.4563 | -
MNXR103377_c | Uridine + Phosphate <-> Uracil + Alpha-D-Ribose 1-phosphate | cytosol | - | Soil787|Soil787.peg.1759 or Soil787|Soil787.peg.3119 | -
MNXR97814_c | NADP+ + 5,6-dihydrouracil <-> H+ + Uracil + NADPH | cytosol | - | Soil787|Soil787.peg.1172 | -
MNXR105142_c | Uracil + 5-Phospho-alpha-D-ribose 1-diphosphate -> Diphosphate + UMP | cytosol | - | Soil787|Soil787.peg.1542 or Soil787|Soil787.peg.6707 | -
MNXR105118_c | ATP + UMP <-> UDP + ADP | cytosol | - | Soil787|Soil787.peg.1263 or Soil787|Soil787.peg.3165 or Soil787|Soil787.peg.5027 | -
MNXR97177_c | DATP + Uridine <-> H+ + DADP + UMP | cytosol | - | Soil787|Soil787.peg.2533 | -
MNXR100145_c | GMP + DATP <-> GDP + DADP | cytosol | - | Soil787|Soil787.peg.1405 | -
MNXR97172_c | DATP + Cytidine <-> H+ + CMP + DADP | cytosol | - | Soil787|Soil787.peg.2533 | -
MNXR101940_c | ATP + DADP -> DATP + ADP | cytosol | - | Soil787|Soil787.peg.3194 | -
MNXR97174_c | H+ + H2O + DATP -> DITP + Ammonium | cytosol | - | none (spontaneous) | -
MNXR102050_c | DITP + H2O -> H+ + Diphosphate + DIMP | cytosol | - | Soil787|Soil787.peg.2299 or Soil787|Soil787.peg.5932 | -
MNXR102031_c | DIMP + H2O -> Phosphate + Deoxyinosine | cytosol | - | Soil787|Soil787.peg.6651 | -
MNXR138730_c | Phosphate + Deoxyinosine <-> Hypoxanthine + 2-Deoxy-D-ribose 1-phosphate | cytosol | - | Soil787|Soil787.peg.3115 or Soil787|Soil787.peg.3116 | -
MNXR138729_c | Deoxyguanosine + Phosphate <-> Guanine + 2-Deoxy-D-ribose 1-phosphate | cytosol | - | Soil787|Soil787.peg.3115 or Soil787|Soil787.peg.3116 | -
MNXR138868_c | Thymidine + Phosphate <-> Thymine + 2-Deoxy-D-ribose 1-phosphate | cytosol | - | Soil787|Soil787.peg.3119 | -
MNXR141960_c | 2-Deoxy-D-ribose 1-phosphate <-> deoxyribose 5 phosphate | cytosol | - | Soil787|Soil787.peg.3114 | -
MNXR141859_c | deoxyribose 5 phosphate <-> Glyceraldehyde 3-phosphate + Acetaldehyde | cytosol | - | Soil787|Soil787.peg.3509 | -
MNXR138326_c | D-Fructose 6-phosphate <-> Dihydroxyacetone + Glyceraldehyde 3-phosphate | cytosol | - | - | -
MNXR97364_c | Dihydroxyacetone + Phosphoenolpyruvate -> Pyruvate + Dihydroxyacetone phosphate | cytosol | - | Soil787|Soil787.peg.5614 and Soil787|Soil787.peg.5681 | -
MNXR100998_c | Dihydrolipoyl carrier protein LarG + Menaquinol 8 + 2 Pyruvate <-> Lipoyl carrier protein LarG + 2 D-Lactate + Menaquinone 8 | cytosol | - | Soil787|Soil787.peg.4878 | -
MNXR140040_c | D-Lactate + 2 Cytochromes-C-Oxidized -> 2 H+ + Pyruvate + 4 Ferrocytochrome C | cytosol | - | Soil787|Soil787.peg.6585 | -
MNXR102425_c | CoA + Pyruvate + NAD+ -> NADH + CO2 + Acetyl-CoA | cytosol | - | (Soil787|Soil787.peg.2176 and Soil787|Soil787.peg.2177 and Soil787|Soil787.peg.2178) or (Soil787|Soil787.peg.2176 and Soil787|Soil787.peg.2177 and Soil787|Soil787.peg.2178 and Soil787|Soil787.peg.2179) | -
MNXR100751_c | Hexanoate (n-C6:0) + Acetyl-CoA -> Hexanoyl-CoA (n-C6:0CoA) + Acetate | cytosol | - | Soil787|Soil787.peg.2736 | -
MNXR95303_c | Hexanoyl-CoA (n-C6:0CoA) + FAD <-> FADH2 + Trans-Hex-2-enoyl-CoA | cytosol | - | - | -
MNXR95308_c | H+ + NADH + Trans-Hex-2-enoyl-CoA -> Hexanoyl-CoA (n-C6:0CoA) + NAD+ | cytosol | - | Soil787|Soil787.peg.1151 | -
MNXR99139_c | Hexanoyl-CoA (n-C6:0CoA) + H2O -> H+ + CoA + Hexanoate (n-C6:0) | cytosol | - | - | -
MNXR117632_c | H+ + NADH + Trans-Hex-2-enoyl-CoA -> Hexanoyl CoA + NAD+ | cytosol | - | Soil787|Soil787.peg.4787 | -
MNXR139782_c | O-Acetyl-L-serine + L-Homocysteine <-> H+ + Acetate + L-Cystathionine | cytosol | - | Soil787|Soil787.peg.5907 or Soil787|Soil787.peg.1892 or Soil787|Soil787.peg.4999 | -
MNXR105307_c | Acetate + ATP <-> Diphosphate + acetyl AMP | cytosol | - | Soil787|Soil787.peg.3857 or Soil787|Soil787.peg.1439 | -
MNXR105304_c | CoA + acetyl AMP <-> AMP + Acetyl-CoA | cytosol | - | Soil787|Soil787.peg.3857 or Soil787|Soil787.peg.1439 | -
MNXR100913_c | H+ + Malonyl-[acyl-carrier protein] + Acetyl-CoA -> CoA + Acetoacetyl-ACP + CO2 | cytosol | - | Soil787|Soil787.peg.1348 or Soil787|Soil787.peg.1352 or Soil787|Soil787.peg.4638 or (Soil787|Soil787.peg.1348 and Soil787|Soil787.peg.1352) | -
MNXR96373_c | 11 H+ + Acetoacetyl-ACP + 3 Malonyl-[acyl-carrier protein] + 8 NADPH -> 3 CO2 + 4 H2O + 8 NADP+ + 3 Acyl carrier protein + Decanoyl-ACP (n-C10:0ACP) | cytosol | - | Soil787|Soil787.peg.601 or (Soil787|Soil787.peg.601 and Soil787|Soil787.peg.6693) | -
MNXR94955_c | H+ + Malonyl-[acyl-carrier protein] + Decanoyl-ACP (n-C10:0ACP) -> CO2 + 3-Oxododecanoyl-[acyl-carrier protein] + Acyl carrier protein | cytosol | - | Soil787|Soil787.peg.1106 or Soil787|Soil787.peg.1348 or Soil787|Soil787.peg.1352 | -
MNXR94942_c | H+ + 3-Oxododecanoyl-[acyl-carrier protein] + NADPH <-> (R)-3-Hydroxydodecanoyl-[acyl-carrier protein] + NADP+ | cytosol | - | Soil787|Soil787.peg.1229 or Soil787|Soil787.peg.1920 or Soil787|Soil787.peg.212 or Soil787|Soil787.peg.2586 or Soil787|Soil787.peg.2594 or Soil787|Soil787.peg.2784 | -
MNXR94877_c | (R)-3-Hydroxydodecanoyl-[acyl-carrier protein] -> H2O + Trans-Dodec-2-enoyl-[acyl-carrier protein] | cytosol | - | Soil787|Soil787.peg.5489 | -
MNXR97848_c | H+ + Trans-Dodec-2-enoyl-[acyl-carrier protein] + NADPH -> NADP+ + Dodecanoyl-ACP (n-C12:0ACP) | cytosol | - | - | -
MNXR95395_c | H+ + Dodecanoyl-ACP (n-C12:0ACP) + Phosphate -> Dodecanoly-phosphate (n-C12:0) + Acyl carrier protein | cytosol | - | Soil787|Soil787.peg.1349 or Soil787|Soil787.peg.1353 | -
MNXR101421_c | Malonyl-CoA + Acyl carrier protein -> CoA + Malonyl-[acyl-carrier protein] | cytosol | - | Soil787|Soil787.peg.292 | -
MNXR96378_c | 14 H+ + Acetoacetyl-ACP + 4 Malonyl-[acyl-carrier protein] + 10 NADPH -> 4 CO2 + 5 H2O + 10 NADP+ + Dodecanoyl-ACP (n-C12:0ACP) + 4 Acyl carrier protein | cytosol | - | Soil787|Soil787.peg.212 or (Soil787|Soil787.peg.1106 and Soil787|Soil787.peg.212) | -
MNXR99392_c | 3 H+ + Malonyl-[acyl-carrier protein] + 2 NADPH + Dodecanoyl-ACP (n-C12:0ACP) -> CO2 + H2O + 2 NADP+ + Myristoyl-ACP (n-C14:0ACP) + Acyl carrier protein | cytosol | - | Soil787|Soil787.peg.601 or (Soil787|Soil787.peg.601 and Soil787|Soil787.peg.6693) | -
MNXR95396_c | H+ + Myristoyl-ACP (n-C14:0ACP) + Phosphate -> Tetradecanoyl-phosphate (n-C14:0) + Acyl carrier protein | cytosol | - | Soil787|Soil787.peg.1349 or Soil787|Soil787.peg.1353 | -
MNXR95870_c | Tetradecanoyl-phosphate (n-C14:0) + Glycerol 3-phosphate -> H+ + 1-tetradecanoyl-sn-glycerol 3-phosphate + Phosphate | cytosol | - | Soil787|Soil787.peg.3173 or Soil787|Soil787.peg.3305 | -
MNXR120588_c | H+ + 1-tetradecanoyl-sn-glycerol 3-phosphate + Myristoyl ACP -> 1,2-ditetradecanoyl-sn-glycerol 3-phosphate + Acyl carrier protein | cytosol | - | Soil787|Soil787.peg.3166 | -
MNXR110413_c | Acetyl-CoA + 7 Malonyl-CoA + Acyl carrier protein <-> 7 CoA + 7 CO2 + 3,5,7,9,11,13,15-Heptaoxo-hexadecanoyl-[acp] | cytosol | - | Soil787|Soil787.peg.1348 or Soil787|Soil787.peg.1106 | -
MNXR112693_c | 8 Malonyl-CoA + Acyl carrier protein <-> 8 CoA + 8 CO2 + 3,5,7,9,11,13,15-Heptaoxo-hexadecanoyl-[acp] | cytosol | - | Soil787|Soil787.peg.1348 or Soil787|Soil787.peg.1106 | -
MNXR111734_c | H2O + 2 Octanoyl ACP <-> Octanoate (n-C8:0) + Acyl carrier protein | cytosol | - | Soil787|Soil787.peg.3862 | -
MNXR99205_c | CoA + ATP + Octanoate (n-C8:0) -> Diphosphate + AMP + Octanoyl-CoA (n-C8:0CoA) | cytosol | - | Soil787|Soil787.peg.6414 | -
MNXR99140_c | H2O + Octanoyl-CoA (n-C8:0CoA) -> H+ + CoA + Octanoate (n-C8:0) | cytosol | - | - | -
R11872_c | 4-Hydroxybenzoate + ATP + Acyl carrier protein <-> Diphosphate + AMP + 4-Hydroxybenzoyl-[acp] | cytosol | - | Soil787|Soil787.peg.3857 | -
R11873_c | Acyl carrier protein + 4-Hydroxybenzoyl-adenylate <-> AMP + 4-Hydroxybenzoyl-[acp] | cytosol | - | Soil787|Soil787.peg.3857 | -
R12240_c | Phosphate + ACYL-ACP <-> Acyl-Phosphates + Acyl carrier protein | cytosol | - | Soil787|Soil787.peg.1353 | -
MNXR122884_c | Phosphate + ACYL-ACP <-> 3 Acetoacetyl-ACP + Acyl-Phosphates | cytosol | - | Soil787|Soil787.peg.1353 | -
MNXR96380_c | 17 H+ + Acetoacetyl-ACP + 5 Malonyl-[acyl-carrier protein] + 12 NADPH -> 5 CO2 + 6 H2O + 12 NADP+ + Myristoyl-ACP (n-C14:0ACP) + 5 Acyl carrier protein | cytosol | - | Soil787|Soil787.peg.212 or Soil787|Soil787.peg.6420 or (Soil787|Soil787.peg.1106 and Soil787|Soil787.peg.212) | -
MNXR99398_c | 3 H+ + Malonyl-[acyl-carrier protein] + 2 NADPH + Myristoyl-ACP (n-C14:0ACP) -> CO2 + H2O + Palmitoyl-ACP (n-C16:0ACP) + 2 NADP+ + Acyl carrier protein | cytosol | - | Soil787|Soil787.peg.601 or (Soil787|Soil787.peg.601 and Soil787|Soil787.peg.6693) | -
MNXR99404_c | 3 H+ + Malonyl-[acyl-carrier protein] + Palmitoyl-ACP (n-C16:0ACP) + 2 NADPH -> CO2 + H2O + Octadecanoyl-ACP (n-C18:0ACP) + 2 NADP+ + Acyl carrier protein | cytosol | - | Soil787|Soil787.peg.601 or (Soil787|Soil787.peg.601 and Soil787|Soil787.peg.6693) | -
MNXR99419_c | 2 H+ + Malonyl-[acyl-carrier protein] + Palmitoyl-ACP (n-C16:0ACP) + NADPH -> CO2 + H2O + NADP+ + Cis-octadec-11-enoyl-[acyl-carrier protein] (n-C18:1) + Acyl carrier protein | cytosol | - | Soil787|Soil787.peg.601 or (Soil787|Soil787.peg.601 and Soil787|Soil787.peg.6693) | -
MNXR99857_c | Palmitoyl-ACP (n-C16:0ACP) + Glycerol 3-phosphate -> 1-hexadecanoyl-sn-glycerol 3-phosphate + Acyl carrier protein | cytosol | - | Soil787|Soil787.peg.1349 or Soil787|Soil787.peg.1353 or Soil787|Soil787.peg.3173 | -
MNXR136208_c | Palmitoyl-CoA (n-C16:0CoA) + 1-hexadecanoyl-sn-glycerol 3-phosphate -> CoA + 1,2-dihexadecanoyl-sn-glycerol 3-phosphate | cytosol | - | Soil787|Soil787.peg.3166 | -
MNXR100927_c | 2 H+ + Malonyl-[acyl-carrier protein] + Palmitoyl-ACP (n-C16:0ACP) + NADPH -> CO2 + NADP+ + (R)-3-Hydroxyoctadecanoyl-[acyl-carrier protein] + Acyl carrier protein | cytosol | - | Soil787|Soil787.peg.601 or Soil787|Soil787.peg.6420 or (Soil787|Soil787.peg.601 and Soil787|Soil787.peg.6693) | -
MNXR111352_c | H+ + 2 a 3-oxooctadecanoyl-[acp] + NADPH <-> NADP+ + (R)-3-Hydroxyoctadecanoyl-[acyl-carrier protein] | cytosol | - | Soil787|Soil787.peg.1350 | -
MNXR99418_c | 2 H+ + Malonyl-[acyl-carrier protein] + NADPH + Myristoyl-ACP (n-C14:0ACP) -> CO2 + H2O + NADP+ + Cis-hexadec-9-enoyl-[acyl-carrier protein] (n-C16:1) + Acyl carrier protein | cytosol | - | Soil787|Soil787.peg.601 or (Soil787|Soil787.peg.601 and Soil787|Soil787.peg.6693) | -
MNXR99859_c | Glycerol 3-phosphate + Cis-hexadec-9-enoyl-[acyl-carrier protein] (n-C16:1) -> 1-hexadec-9-enoyl-sn-glycerol 3-phosphate + Acyl carrier protein | cytosol | - | Soil787|Soil787.peg.1349 or Soil787|Soil787.peg.1353 or Soil787|Soil787.peg.3173 | -
MNXR135845_c | H2O + 1-hexadec-9-enoyl-sn-glycerol 3-phosphate <-> 2 H+ + Glycerol 3-phosphate + hexadecenoate | cytosol | - | Soil787|Soil787.peg.2467 | -
MNXR99854_c | Glycerol 3-phosphate + Dodecanoyl-ACP (n-C12:0ACP) -> 1-dodecanoyl-sn-glycerol 3-phosphate + Acyl carrier protein | cytosol | - | Soil787|Soil787.peg.1349 or Soil787|Soil787.peg.1353 | -
MNXR135842_c | H2O + 1-dodecanoyl-sn-glycerol 3-phosphate <-> H+ + ddca + Glycerol 3-phosphate | cytosol | - | Soil787|Soil787.peg.2467 | -
MNXR135861_c | H2O + 2-dodecanoyl-sn-glycerol 3-phosphate <-> 2 H+ + ddca + Glycerol 3-phosphate | cytosol | - | Soil787|Soil787.peg.2467 | -
MNXR99855_c | Glycerol 3-phosphate + Myristoyl-ACP (n-C14:0ACP) -> 1-tetradecanoyl-sn-glycerol 3-phosphate + Acyl carrier protein | cytosol | - | Soil787|Soil787.peg.1349 or Soil787|Soil787.peg.1353 | -
MNXR120587_c | H+ + Tetradecanoyl-CoA (n-C14:0CoA) + 1-tetradecanoyl-sn-glycerol 3-phosphate -> CoA + 1,2-ditetradecanoyl-sn-glycerol 3-phosphate | cytosol | - | Soil787|Soil787.peg.3166 | -
MNXR135843_c | H2O + 1-tetradecanoyl-sn-glycerol 3-phosphate <-> H+ + Myristic acid + Glycerol 3-phosphate | cytosol | - | Soil787|Soil787.peg.2467 | -
MNXR135862_c | H2O + 2-tetradecanoyl-sn-glycerol 3-phosphate <-> 2 H+ + Myristic acid + Glycerol 3-phosphate | cytosol | - | Soil787|Soil787.peg.2467 | -
MNXR126663_c | CoA + ATP + Myristic acid -> H+ + Diphosphate + AMP + Tetradecanoyl-CoA (n-C14:0CoA) | cytosol | - | Soil787|Soil787.peg.3860 or Soil787|Soil787.peg.3859 or Soil787|Soil787.peg.2163 or Soil787|Soil787.peg.6414 or Soil787|Soil787.peg.2476 | -
MNXR99856_c | Cis-tetradec-7-enoyl-[acyl-carrier protein] (n-C14:1) + Glycerol 3-phosphate -> 1-tetradec-7-enoyl-sn-glycerol 3-phosphate + Acyl carrier protein | cytosol | - | Soil787|Soil787.peg.1349 | -
MNXR99879_c | Menaquinone 7 C46H64O2 + Glycerol 3-phosphate -> Menaquinol 7 C46H66O2 + Dihydroxyacetone phosphate | cytosol | - | Soil787|Soil787.peg.5094 | -
MNXR99459_c | D-Fructose 1,6-bisphosphate <-> Glyceraldehyde 3-phosphate + Dihydroxyacetone phosphate | cytosol | - | Soil787|Soil787.peg.3661 or Soil787|Soil787.peg.5117 or Soil787|Soil787.peg.5132 or Soil787|Soil787.peg.5698 | -
MNXR100040_c | Glyceraldehyde 3-phosphate + NAD+ + Phosphate <-> H+ + NADH + 3-Phospho-D-glyceroyl phosphate | cytosol | - | Soil787|Soil787.peg.4793 or Soil787|Soil787.peg.561 or Soil787|Soil787.peg.5619 | -
MNXR100041_c | H+ + 3-Phospho-D-glyceroyl phosphate + NADPH -> NADP+ + Glyceraldehyde 3-phosphate + Phosphate | cytosol | - | Soil787|Soil787.peg.4356 or Soil787|Soil787.peg.561 | -
MNXR103011_c | Alpha-D-Ribose 5-phosphate + L-Glutamine + Glyceraldehyde 3-phosphate -> H+ + Pyridoxal 5'-phosphate + 3 H2O + L-Glutamate + Phosphate | cytosol | - | - | -
MNXR103368_c | Pyridoxal 5'-phosphate + H2O -> Pyridoxal + Phosphate | cytosol | - | Soil787|Soil787.peg.3347 or Soil787|Soil787.peg.4110 or Soil787|Soil787.peg.6416 | -
MNXR103361_c | ATP + Pyridoxal -> H+ + Pyridoxal 5'-phosphate + ADP | cytosol | - | - | -
MNXR95697_c | D-Alanine + Pyridoxal 5'-phosphate <-> Pyruvate + Pyridoxamine phosphate | cytosol | - | Soil787|Soil787.peg.6709 | -
MNXR102426_c | H+ + FMN + CoA + Pyruvate -> CO2 + Reduced FMN + Acetyl-CoA | cytosol | - | Soil787|Soil787.peg.1203 and Soil787|Soil787.peg.1204 | -
MNXR99485_c | Isethionic acid + Reduced FMN + O2 -> H+ + Sulfite + FMN + H2O + Glycolaldehyde | cytosol | - | Soil787|Soil787.peg.1987 | -
MNXR138033_c | H+ + Thiosulfate + O Acetyl L homoserine C6H11NO4 + 2 Reduced thioredoxin <-> 3 Sulfite + 2 Oxidized thioredoxin + Acetate + L-Homocysteine | cytosol | - | Soil787|Soil787.peg.1845 or Soil787|Soil787.peg.1844 or Soil787|Soil787.peg.1694 | -
MNXR113515_c | Thiosulfate + 2 a menaquinol <-> 3 Sulfite + 2 a menaquinone + hydrogen sulfide | cytosol | - | Soil787|Soil787.peg.2375 or Soil787|Soil787.peg.1982 or Soil787|Soil787.peg.883 or Soil787|Soil787.peg.5795 | -
MNXR110957_c | O-Phospho-L-serine + hydrogen sulfide -> L-Cysteine + Phosphate | cytosol | - | Soil787|Soil787.peg.5907 or Soil787|Soil787.peg.1892 or Soil787|Soil787.peg.4999 | -
MNXR138195_c | L-Cysteine -> L-Alanine + Sulfur | cytosol | - | Soil787|Soil787.peg.1613 | -
MNXR95693_c | L-Alanine <-> D-Alanine | cytosol | - | Soil787|Soil787.peg.4809 | -
MNXR97134_c | D-Alanine + H2O + O2 -> Ammonium + Hydrogen peroxide + Pyruvate | cytosol | - | Soil787|Soil787.peg.650 | -
MNXR102514_c | CoA + Pyruvate -> Acetyl-CoA + Formate | cytosol | - | Soil787|Soil787.peg.889 or Soil787|Soil787.peg.890 or (Soil787|Soil787.peg.889 and Soil787|Soil787.peg.890) | -
MNXR100915_c | 22 H+ + Acetyl-CoA + 8 Malonyl-CoA + 15 NADPH -> 9 CoA + 8 CO2 + 7 H2O + Octadecenoate (n-C18:1) + 15 NADP+ | cytosol | - | (Soil787|Soil787.peg.1348 and Soil787|Soil787.peg.1352) or (Soil787|Soil787.peg.1348 and Soil787|Soil787.peg.1350 and Soil787|Soil787.peg.1351 and Soil787|Soil787.peg.1352 and Soil787|Soil787.peg.6106) or (Soil787|Soil787.peg.1348 and Soil787|Soil787.peg.1350 and Soil787|Soil787.peg.1351 and Soil787|Soil787.peg.2382 and Soil787|Soil787.peg.4848 and Soil787|Soil787.peg.5489) | -
MNXR94763_c | ATP + Octadecenoate (n-C18:1) + 2-Acyl-sn-glycero-3-phosphoethanolamine (n-C18:1) -> Diphosphate + AMP + Phosphatidylethanolamine (dioctadec-11-enoyl, n-C18:1) | cytosol | - | Soil787|Soil787.peg.2163 | -
MNXR94777_c | ATP + Octadecenoate (n-C18:1) + 2-Acyl-sn-glycero-3-phosphoglycerol (n-C18:1) -> Diphosphate + AMP + Phosphatidylglycerol (dioctadec-11-enoyl, n-C18:1) | cytosol | - | Soil787|Soil787.peg.2163 | -
MNXR99168_c | CoA + ATP + Octadecenoate (n-C18:1) -> Diphosphate + AMP + Octadecenoyl-CoA (n-C18:1CoA) | cytosol | - | Soil787|Soil787.peg.2476 | -
MNXR99134_c | Octadecenoyl-CoA (n-C18:1CoA) + H2O -> H+ + CoA + Octadecenoate (n-C18:1) | cytosol | - | - | -
MNXR99246_c | 9 CoA + 8 H2O + ATP + Octadecenoate (n-C18:1) + 7 FAD + 8 NAD+ -> 8 H+ + 8 NADH + Diphosphate + AMP + 9 Acetyl-CoA + 7 FADH2 | cytosol | - | - | -
MNXR100917_c | 17 H+ + Acetyl-CoA + 6 Malonyl-CoA + 12 NADPH -> 7 CoA + 6 CO2 + Tetradecanoate (n-C14:0) + 5 H2O + 12 NADP+ | cytosol | - | (Soil787|Soil787.peg.1348 and Soil787|Soil787.peg.1352) or (Soil787|Soil787.peg.1348 and Soil787|Soil787.peg.1350 and Soil787|Soil787.peg.1351 and Soil787|Soil787.peg.1352 and Soil787|Soil787.peg.6106) or (Soil787|Soil787.peg.1348 and Soil787|Soil787.peg.1350 and Soil787|Soil787.peg.1351 and Soil787|Soil787.peg.2382 and Soil787|Soil787.peg.4848 and Soil787|Soil787.peg.5489) | -
MNXR100923_c | 19 H+ + Acetyl-CoA + 7 Malonyl-CoA + 13 NADPH -> 8 CoA + 7 CO2 + 6 H2O + 13 NADP+ + Hexadecenoate (n-C16:1) | cytosol | - | (Soil787|Soil787.peg.1348 and Soil787|Soil787.peg.1352) or (Soil787|Soil787.peg.1348 and Soil787|Soil787.peg.1350 and Soil787|Soil787.peg.1351 and Soil787|Soil787.peg.1352 and Soil787|Soil787.peg.6106) or (Soil787|Soil787.peg.1348 and Soil787|Soil787.peg.1350 and Soil787|Soil787.peg.1351 and Soil787|Soil787.peg.2382 and Soil787|Soil787.peg.4848 and Soil787|Soil787.peg.5489) | -
MNXR94761_c | ATP + 2-Acyl-sn-glycero-3-phosphoethanolamine (n-C16:1) + Hexadecenoate (n-C16:1) -> Diphosphate + AMP + Phosphatidylethanolamine (dihexadec-9enoyl, n-C16:1) | cytosol | - | Soil787|Soil787.peg.2163 | -
MNXR94775_c | ATP + 2-Acyl-sn-glycero-3-phosphoglycerol (n-C16:1) + Hexadecenoate (n-C16:1) -> Diphosphate + AMP + Phosphatidylglycerol (dihexadec-9-enoyl, n-C16:1) | cytosol | - | Soil787|Soil787.peg.2163 | -
MNXR99156_c | CoA + ATP + Hexadecenoate (n-C16:1) -> Diphosphate + AMP + Hexadecenoyl-CoA (n-C16:1CoA) | cytosol | - | Soil787|Soil787.peg.2476 | -
MNXR96941_c | Hexadecenoyl-CoA (n-C16:1CoA) <-> Trans-Hexadec-2-enoyl-CoA | cytosol | - | Soil787|Soil787.peg.5032 | -
MNXR95316_c | H+ + NADH + Trans-Hexadec-2-enoyl-CoA -> NAD+ + Palmitoyl-CoA (n-C16:0CoA) | cytosol | - | Soil787|Soil787.peg.4787 | -
MNXR95301_c | FAD + Palmitoyl-CoA (n-C16:0CoA) <-> FADH2 + Trans-Hexadec-2-enoyl-CoA | cytosol | - | Soil787|Soil787.peg.1155 or Soil787|Soil787.peg.1151 | -
MNXR97892_c | H2O + Trans-Hexadec-2-enoyl-CoA -> (S)-3-Hydroxyhexadecanoyl-CoA | cytosol | - | Soil787|Soil787.peg.1145 or Soil787|Soil787.peg.3242 | -
MNXR100548_c_2 | NAD+ + (S)-3-Hydroxyhexadecanoyl-CoA -> H+ + NADH + 3-Oxohexadecanoyl-CoA | cytosol | - | Soil787|Soil787.peg.5032 | -
MNXR95203_c | CoA + 3-Oxohexadecanoyl-CoA -> Acetyl-CoA + Tetradecanoyl-CoA (n-C14:0CoA) | cytosol | - | Soil787|Soil787.peg.609 or Soil787|Soil787.peg.2474 or Soil787|Soil787.peg.1146 | -
MNXR100924_c | 20 H+ + Acetyl-CoA + 7 Malonyl-CoA + 14 NADPH -> Hexadecanoate (n-C16:0) + 8 CoA + 7 CO2 + 6 H2O + 14 NADP+ | cytosol | - | (Soil787|Soil787.peg.1348 and Soil787|Soil787.peg.1352) or (Soil787|Soil787.peg.1348 and Soil787|Soil787.peg.1350 and Soil787|Soil787.peg.1351 and Soil787|Soil787.peg.6106) or (Soil787|Soil787.peg.1348 and Soil787|Soil787.peg.1350 and Soil787|Soil787.peg.1351 and Soil787|Soil787.peg.2382 and Soil787|Soil787.peg.4848 and Soil787|Soil787.peg.5489) | -
MNXR104275_c | Acetyl-CoA + L-Serine -> CoA + O-Acetyl-L-serine | cytosol | - | Soil787|Soil787.peg.6249 | -
MNXR95636_c | Thiosulfate + O-Acetyl-L-serine + Reduced thioredoxin -> H+ + Sulfite + Oxidized thioredoxin + Acetate + L-Cysteine | cytosol | - | Soil787|Soil787.peg.4999 or Soil787|Soil787.peg.5907 or Soil787|Soil787.peg.1892 | -
MNXR104766_c | H+ + Oxidized thioredoxin + NADPH -> NADP+ + Reduced thioredoxin | cytosol | - | Soil787|Soil787.peg.111 or Soil787|Soil787.peg.1793 or Soil787|Soil787.peg.2549 or Soil787|Soil787.peg.4139 or Soil787|Soil787.peg.4795 or Soil787|Soil787.peg.5609 or Soil787|Soil787.peg.5657 or Soil787|Soil787.peg.89 or (Soil787|Soil787.peg.111 and Soil787|Soil787.peg.5657) or (Soil787|Soil787.peg.5657 and Soil787|Soil787.peg.6278) or (Soil787|Soil787.peg.6277 and Soil787|Soil787.peg.6278) or (Soil787|Soil787.peg.4124 and Soil787|Soil787.peg.559 and Soil787|Soil787.peg.6375) | -
MNXR101484_c | L-Methionine Sulfoxide + Reduced thioredoxin -> Oxidized thioredoxin + H2O + L-Methionine | cytosol | - | Soil787|Soil787.peg.2956 or Soil787|Soil787.peg.6278 or Soil787|Soil787.peg.6280 or Soil787|Soil787.peg.89 | -
MNXR107950_c | Mercaptopyruvate + 2 Reduced thioredoxin <-> 2 Oxidized thioredoxin + Pyruvate + hydrogen sulfide | cytosol | - | Soil787|Soil787.peg.5014 | -
MNXR96986_c | L-Serine + hydrogen sulfide <-> H2O + L-Cysteine | cytosol | - | Soil787|Soil787.peg.5907 or Soil787|Soil787.peg.1892 or Soil787|Soil787.peg.4999 | -
MNXR97005_c | H+ + L-Cysteine + NADPH -> L-Alanine + NADP+ + Hydrogen sulfide | cytosol | - | Soil787|Soil787.peg.3531 | -
MNXR138901_c | ATP + L-Alanine + UDP-N-acetylmuramate -> H+ + ADP + Phosphate + UDP-N-acetylmuramoyl-L-alanine | cytosol | - | Soil787|Soil787.peg.2262 | -
MNXR138900_c | ATP + D-Glutamate + UDP-N-acetylmuramoyl-L-alanine -> H+ + ADP + Phosphate + UDP-N-acetylmuramoyl-L-alanyl-D-glutamate | cytosol | - | Soil787|Soil787.peg.1569 or Soil787|Soil787.peg.6500 | -
MNXR138890_c | ATP + Meso-2,6-Diaminoheptanedioate + UDP-N-acetylmuramoyl-L-alanyl-D-glutamate -> H+ + UDP-N-acetylmuramoyl-L-alanyl-D-gamma-glutamyl-meso-2,6-diaminopimelate + ADP + Phosphate | cytosol | - | Soil787|Soil787.peg.1076 or Soil787|Soil787.peg.1572 | -
MNXR109004_c | UDP-N-acetylmuramoyl-L-alanyl-D-gamma-glutamyl-meso-2,6-diaminopimelate + ATP + D-Alanyl-D-alanine -> H+ + UDP-N-acetylmuramoyl-L-alanyl-D-glutamyl-meso-2,6-diaminopimeloyl-D-alanyl-D-alanine + ADP + Phosphate | cytosol | - | Soil787|Soil787.peg.1571 | -
MNXR109725_c | UDP-N-acetylmuramoyl-L-alanyl-D-glutamyl-meso-2,6-diaminopimeloyl-D-alanyl-D-alanine + di-trans,octa-cis-undecaprenyl phosphate -> Undecaprenyl-diphospho-N-acetylmuramoyl-L-alanyl-D-glutamyl-meso-2,6-diaminopimeloyl-D-alanyl-D-alanine + UMP | cytosol | - | Soil787|Soil787.peg.1570 | -
MNXR132731_c | Undecaprenyl phosphate + UDPMurAcoyl L Ala D gamma Glu L Lys D Ala D Ala <-> MurAcoyl L Ala D gamma Glu L Lys D Ala D Ala diphospho undecaprenol + UMP | cytosol | - | Soil787|Soil787.peg.1570 | -
MNXR109724_c | UDPMurAcoyl L Ala D gamma Glu L Lys D Ala D Ala + di-trans,octa-cis-undecaprenyl phosphate <-> MurAcoyl L Ala D gamma Glu L Lys D Ala D Ala diphospho undecaprenol + UMP | cytosol | - | Soil787|Soil787.peg.1570 | -
MNXR141920_c | Uridine + TTP <-> H+ + DTDP + UMP | cytosol | - | Soil787|Soil787.peg.2533 | -
MNXR142368_c | NAD+ + TTP <-> H+ + DTDP + NADP+ | cytosol | - | Soil787|Soil787.peg.4061 | -
MNXR141919_c | Cytidine + TTP <-> H+ + DTDP + CMP | cytosol | - | Soil787|Soil787.peg.2533 | -
MNXR141917_c | DTDP + ATP <-> ADP + TTP | cytosol | - | Soil787|Soil787.peg.3194 | -
MNXR141930_c | D-Glucose 1-phosphate + TTP <-> Diphosphate + DTDPglucose | cytosol | - | Soil787|Soil787.peg.4822 or Soil787|Soil787.peg.5297 or Soil787|Soil787.peg.2423 | -
MNXR101937_c | DTDP + ATP -> DTTP + ADP | cytosol | - | Soil787|Soil787.peg.3194 or Soil787|Soil787.peg.6206 | -
MNXR99846_c | H+ + DTTP + D-Glucose 1-phosphate -> Diphosphate + DTDPglucose | cytosol | - | Soil787|Soil787.peg.2407 or Soil787|Soil787.peg.4822 or Soil787|Soil787.peg.4834 or Soil787|Soil787.peg.5297 | -
MNXR101887_c | DTTP + NAD+ -> H+ + DTDP + NADP+ | cytosol | - | Soil787|Soil787.peg.4061 | -
MNXR97808_c | Cytidine + DTTP <-> DTDP + CMP | cytosol | - | Soil787|Soil787.peg.2533 | -
MNXR97811_c | Uridine + DTTP <-> DTDP + UMP | cytosol | - | Soil787|Soil787.peg.2533 | -
MNXR105177_c | UTP + Uridine <-> H+ + UDP + UMP | cytosol | - | Soil787|Soil787.peg.2533 | -
MNXR97351_c | Uridine + DGTP <-> H+ + DGDP + UMP | cytosol | - | Soil787|Soil787.peg.2533 | -
MNXR97320_c | ATP + DGMP <-> DGDP + ADP | cytosol | - | Soil787|Soil787.peg.1405 or Soil787|Soil787.peg.220 or Soil787|Soil787.peg.3079 or Soil787|Soil787.peg.630 | -
MNXR97326_c | Cytidine + DGTP <-> H+ + CMP + DGDP | cytosol | - | Soil787|Soil787.peg.2533 | -
MNXR96118_c | ATP + DGDP -> DGTP + ADP | cytosol | - | Soil787|Soil787.peg.3194 or Soil787|Soil787.peg.6206 | -
MNXR101885_c | DGTP + NAD+ -> H+ + DGDP + NADP+ | cytosol | - | Soil787|Soil787.peg.4061 | -
MNXR95613_c | H+ + DGDP + Phosphoenolpyruvate -> Pyruvate + DGTP | cytosol | - | Soil787|Soil787.peg.1633 or Soil787|Soil787.peg.5668 | -
MNXR102515_c | H+ + CoA + Pyruvate + Flavodoxin (oxidized) - obsolete -> CO2 + Acetyl-CoA + Flavodoxin (reduced) - obsolete | cytosol | - | Soil787|Soil787.peg.1053 | -
MNXR132738_c | H2O + Acetyl-CoA + 3-Methyl-2-oxobutanoate -> H+ + CoA + 2 Isopropylmalate | cytosol | - | Soil787|Soil787.peg.6825 or Soil787|Soil787.peg.4869 | -
MNXR132709_c | 2 Isopropylmalate <-> 2-Isopropylmaleate + H2O | cytosol | - | Soil787|Soil787.peg.3619 or Soil787|Soil787.peg.3618 or (Soil787|Soil787.peg.3619 and Soil787|Soil787.peg.3618) | -
MNXR100827_c | 3-Carboxy-2-hydroxy-4-methylpentanoate <-> 2-Isopropylmaleate + H2O | cytosol | - | Soil787|Soil787.peg.3618 or Soil787|Soil787.peg.3619 or (Soil787|Soil787.peg.3618 and Soil787|Soil787.peg.3619) | -
MNXR141683_c | 3 Isopropylmalate <-> 2-Isopropylmaleate + H2O | cytosol | - | Soil787|Soil787.peg.3619 or Soil787|Soil787.peg.3618 or (Soil787|Soil787.peg.3619 and Soil787|Soil787.peg.3618) | -
MNXR95220_c | Acetyl-CoA + Carboxybiotin carboxyl carrier protein -> Malonyl-CoA + Holo carboxylase | cytosol | - | Soil787|Soil787.peg.1634 and Soil787|Soil787.peg.1635 | -
MNXR106663_c | CoA + Malonate semialdehyde + NADP+ <-> H+ + Malonyl-CoA + NADPH | cytosol | - | Soil787|Soil787.peg.5442 | -
R11671_c | Acetyl-CoA + Malonyl-CoA <-> 2 Dodecanoyl ACP | cytosol | - | Soil787|Soil787.peg.1350 or Soil787|Soil787.peg.6106 or Soil787|Soil787.peg.1351 or Soil787|Soil787.peg.1348 or Soil787|Soil787.peg.1106 or Soil787|Soil787.peg.1352 or Soil787|Soil787.peg.4638 | -
MNXR135724_c | H+ + 1-dodecanoyl-sn-glycerol 3-phosphate + Dodecanoyl ACP -> 1,2-didodecanoyl-sn-glycerol 3-phosphate + Acyl carrier protein | cytosol | - | Soil787|Soil787.peg.3166 | -
MNXR109082_c | Malonyl-[acyl-carrier protein] + Dodecanoyl ACP -> CO2 + 3-Oxotetradecanoyl-[acyl-carrier protein] + Acyl carrier protein | cytosol | - | Soil787|Soil787.peg.4638 or Soil787|Soil787.peg.2382 or (Soil787|Soil787.peg.1352 and Soil787|Soil787.peg.1348) or Soil787|Soil787.peg.1106 | -
MNXR135825_c | Dodecanoyl ACP + Glycerol 3-phosphate -> 1-dodecanoyl-sn-glycerol 3-phosphate + Acyl carrier protein | cytosol | - | (Soil787|Soil787.peg.1353 and Soil787|Soil787.peg.3305) or Soil787|Soil787.peg.3173 | -
MNXR108591_c | H2O + 2 Dodecanoyl ACP -> H+ + 3 Acetoacetyl-ACP + ddca | cytosol | - | Soil787|Soil787.peg.3862 | -
MNXR96381_c | 16 H+ + Acetoacetyl-ACP + 5 Malonyl-[acyl-carrier protein] + 11 NADPH -> 5 CO2 + Cis-tetradec-7-enoyl-[acyl-carrier protein] (n-C14:1) + 6 H2O + 11 NADP+ + 5 Acyl carrier protein | cytosol | - | Soil787|Soil787.peg.212 | -
MNXR96386_c | 20 H+ + Acetoacetyl-ACP + 6 Malonyl-[acyl-carrier protein] + 14 NADPH -> 6 CO2 + 7 H2O + Palmitoyl-ACP (n-C16:0ACP) + 14 NADP+ + 6 Acyl carrier protein | cytosol | - | Soil787|Soil787.peg.212 or Soil787|Soil787.peg.6420 or (Soil787|Soil787.peg.1106 and Soil787|Soil787.peg.212) | -
MNXR96391_c | 19 H+ + Acetoacetyl-ACP + 6 Malonyl-[acyl-carrier protein] + 13 NADPH -> 6 CO2 + 7 H2O + 13 NADP+ + Cis-hexadec-9-enoyl-[acyl-carrier protein] (n-C16:1) + 6 Acyl carrier protein | cytosol | - | Soil787|Soil787.peg.212 | -
MNXR96395_c | 23 H+ + Acetoacetyl-ACP + 7 Malonyl-[acyl-carrier protein] + 16 NADPH -> 7 CO2 + 8 H2O + Octadecanoyl-ACP (n-C18:0ACP) + 16 NADP+ + 7 Acyl carrier protein | cytosol | - | Soil787|Soil787.peg.6420 | -
MNXR96398_c | 22 H+ + Acetoacetyl-ACP + 7 Malonyl-[acyl-carrier protein] + 15 NADPH -> 7 CO2 + 8 H2O + 15 NADP+ + Cis-octadec-11-enoyl-[acyl-carrier protein] (n-C18:1) + 7 Acyl carrier protein | cytosol | - | Soil787|Soil787.peg.6420 or (Soil787|Soil787.peg.1106 and Soil787|Soil787.peg.212) | -
MNXR94951_c | NADP+ + R 3 Hydroxybutanoyl acyl carrier protein <-> Acetoacetyl-ACP + NADPH | cytosol | - | Soil787|Soil787.peg.2965 or Soil787|Soil787.peg.2588 or Soil787|Soil787.peg.3327 or Soil787|Soil787.peg.2594 or Soil787|Soil787.peg.4848 or Soil787|Soil787.peg.5860 or Soil787|Soil787.peg.4295 or Soil787|Soil787.peg.4266 or Soil787|Soil787.peg.2668 or Soil787|Soil787.peg.2083 or Soil787|Soil787.peg.1919 or Soil787|Soil787.peg.1031 or Soil787|Soil787.peg.4129 or Soil787|Soil787.peg.2586 or Soil787|Soil787.peg.702 or Soil787|Soil787.peg.607 or Soil787|Soil787.peg.1350 or Soil787|Soil787.peg.5043 or Soil787|Soil787.peg.6693 or Soil787|Soil787.peg.4002 or Soil787|Soil787.peg.6910 or Soil787|Soil787.peg.1053 or Soil787|Soil787.peg.1920 or Soil787|Soil787.peg.486 or Soil787|Soil787.peg.1229 or Soil787|Soil787.peg.1458 or Soil787|Soil787.peg.918 | -
MNXR109081_c | NADP+ + 2 Dodecanoyl ACP <-> H+ + 2 Trans-Dodec-2-enoyl-[acyl-carrier protein] + NADPH | cytosol | - | Soil787|Soil787.peg.1350 or Soil787|Soil787.peg.2487 or Soil787|Soil787.peg.4240 or Soil787|Soil787.peg.1229 or Soil787|Soil787.peg.3690 or Soil787|Soil787.peg.4848 or Soil787|Soil787.peg.5043 or Soil787|Soil787.peg.6106 | -
MNXR109080_c | 2 H+ + NADH + Trans-Dodec-2-enoyl-[acyl-carrier protein] -> Dodecanoyl ACP + NAD+ | cytosol | - | Soil787|Soil787.peg.6106 | -
R12300_c | CoA + ATP + Malonate <-> Diphosphate + AMP + Malonyl-CoA | cytosol | - | Soil787|Soil787.peg.3857 | -
MNXR96330_c | ATP + Bicarbonate + Holo carboxylase <-> H+ + Carboxybiotin carboxyl carrier protein + ADP + Phosphate | cytosol | - | Soil787|Soil787.peg.3229 and Soil787|Soil787.peg.3059 and Soil787|Soil787.peg.3058 | -
MNXR102430_c | Dihydrolipoamide C8H17NOS2 + Acetyl-CoA <-> CoA + S Acetyldihydrolipoamide | cytosol | - | Soil787|Soil787.peg.2177 | -
RXN-20154_c | Acetyl-CoA + a [protein]-L-cysteine <-> CoA + a [protein] S-acetyl-L-cysteine | cytosol | - | Soil787|Soil787.peg.609 | -
MNXR123189_c | Acetyl-CoA + a [BCCP dimer]-N6-carboxybiotinyl-L-lysine -> Malonyl-CoA + a [BCCP dimer]-N6-biotinyl-L-lysine | cytosol | - | Soil787|Soil787.peg.1634 or Soil787|Soil787.peg.1635 | -
MNXR115738_c | ATP + Bicarbonate + a [BCCP dimer]-N6-biotinyl-L-lysine -> H+ + ADP + Phosphate + a [BCCP dimer]-N6-carboxybiotinyl-L-lysine | cytosol | - | Soil787|Soil787.peg.3059 | -
MNXR103066_c | CoA + Pyruvate + 4 Oxidized ferredoxin <-> H+ + CO2 + Acetyl-CoA + 4 Reduced ferredoxin | cytosol | - | Soil787|Soil787.peg.1203 | -
MNXR100245_c | 2 H+ + 2-Oxoglutarate + L-Glutamine + 4 Reduced ferredoxin -> 4 L-Glutamate + 4 Oxidized ferredoxin | cytosol | - | Soil787|Soil787.peg.4912 | -
MNXR100551_c | H2 + 4 Oxidized ferredoxin <-> 2 H+ + 4 Reduced ferredoxin | cytosol | - | Soil787|Soil787.peg.5471 | -
MNXR101913_c | 2 H+ + Nitrate + 4 Reduced ferredoxin -> Nitrite + H2O + 4 Oxidized ferredoxin | cytosol | - | Soil787|Soil787.peg.2375 or Soil787|Soil787.peg.883 or Soil787|Soil787.peg.5795 | -
MNXR110859_c | CoA + 3-Methyl-2-oxobutanoate + 4 Oxidized ferredoxin <-> H+ + CO2 + Isobutyryl-CoA + 4 Reduced ferredoxin | cytosol | - | Soil787|Soil787.peg.1203 or Soil787|Soil787.peg.1214 | -
MNXR112205_c | H+ + 2-C-methyl-D-erythritol 2,4-cyclodiphosphate + 4 Reduced ferredoxin -> H2O + 1-hydroxy-2-methyl-2-(E)-butenyl 4-diphosphate + 4 Oxidized ferredoxin | cytosol | - | Soil787|Soil787.peg.2288 | -
MNXR104324_c | 3 H2O + 2 Selenide + 12 Oxidized ferredoxin <-> 8 H+ + selenite + 12 Reduced ferredoxin | cytosol | - | Soil787|Soil787.peg.568 | -
MNXR112099_c | CoA + 4-Methyl-2-oxopentanoate + 4 Oxidized ferredoxin <-> H+ + CO2 + Isovaleryl-CoA + 4 Reduced ferredoxin | cytosol | - | Soil787|Soil787.peg.1203 or Soil787|Soil787.peg.1214 | -
MNXR112100_c | CoA + (S)-3-Methyl-2-oxopentanoate + 4 Oxidized ferredoxin <-> H+ + CO2 + (S)-2-Methylbutanoyl-CoA + 4 Reduced ferredoxin | cytosol | - | Soil787|Soil787.peg.1203 or Soil787|Soil787.peg.1214 | -
MNXR108000_c | (S)-2-Methylbutanoyl-CoA + 2 an oxidized unknown electron carrier <-> Reduced acceptor + Trans-2-Methylbut-2-enoyl-CoA | cytosol | - | Soil787|Soil787.peg.1155 or Soil787|Soil787.peg.1151 | -
MNXR113680_c | H2O + D-Glyceraldehyde + 2 an oxidized unknown electron carrier <-> (R)-Glycerate + Reduced acceptor | cytosol | - | Soil787|Soil787.peg.4685 or Soil787|Soil787.peg.2916 | -
MNXR100329_c | (R)-Glycerate + ATP -> H+ + D-Glycerate 2-phosphate + ADP | cytosol | - | Soil787|Soil787.peg.4209 | -
MNXR97932_c | D-Glycerate 2-phosphate <-> H2O + Phosphoenolpyruvate | cytosol | - | Soil787|Soil787.peg.5623 | -
MNXR97218_c | H2O + D-Erythrose 4-phosphate + Phosphoenolpyruvate -> 2-Dehydro-3-deoxy-D-arabino-heptonate 7-phosphate + Phosphate | cytosol | - | Soil787|Soil787.peg.1826 | -
MNXR97447_c | 2-Dehydro-3-deoxy-D-arabino-heptonate 7-phosphate -> 3-Dehydroquinate + Phosphate | cytosol | - | Soil787|Soil787.peg.3198 | -
MNXR97449_c | 3-Dehydroquinate -> H2O + 3-Dehydroshikimate | cytosol | - | Soil787|Soil787.peg.3042 | -
MNXR104378_c | H+ + NADPH + 3-Dehydroshikimate -> NADP+ + Shikimate | cytosol | - | Soil787|Soil787.peg.3470 | -
MNXR104379_c | ATP + Shikimate -> H+ + Shikimate 5-phosphate + ADP | cytosol | - | Soil787|Soil787.peg.1018 or Soil787|Soil787.peg.1455 or Soil787|Soil787.peg.6334 | -
MNXR103226_c | Shikimate 5-phosphate + Phosphoenolpyruvate <-> 5-O-(1-Carboxyvinyl)-3-phosphoshikimate + Phosphate | cytosol | - | Soil787|Soil787.peg.1451 or Soil787|Soil787.peg.5091 | -
MNXR96709_c | 5-O-(1-Carboxyvinyl)-3-phosphoshikimate -> Chorismate + Phosphate | cytosol | - | Soil787|Soil787.peg.3197 | -
MNXR95440_c | Chorismate + L-Glutamine -> 4-amino-4-deoxychorismate + L-Glutamate | cytosol | - | Soil787|Soil787.peg.5905 and Soil787|Soil787.peg.5906 | -
MNXR95436_c | 4-amino-4-deoxychorismate -> H+ + Pyruvate + 4-Aminobenzoate | cytosol | - | Soil787|Soil787.peg.2187 or Soil787|Soil787.peg.5904 | -
MNXR103067_c | H2O + Pyruvate + Ubiquinone-8 -> CO2 + Ubiquinol-8 + Acetate | cytosol | - | Soil787|Soil787.peg.2785 | -
MNXR95265_c | O Acetyl L homoserine C6H11NO4 + L-selenocysteine <-> Acetate + L-selenocystathionine | cytosol | - | Soil787|Soil787.peg.1845 or Soil787|Soil787.peg.1844 | -
MNXR104316_c | H2O + L-selenocystathionine <-> 2 Ammonium + Pyruvate + seleno-L-homocysteine | cytosol | - | Soil787|Soil787.peg.1889 or Soil787|Soil787.peg.1845 or Soil787|Soil787.peg.1844 | -
MNXR103068_c | H+ + H2O + Pyruvate + 1.5 O2 + Phosphate -> CO2 + 2 Hydrogen peroxide + Acetyl phosphate | cytosol | - | Soil787|Soil787.peg.2785 | -
MNXR103107_c | Pyruvate + ATP + Phosphate -> H+ + Diphosphate + AMP + Phosphoenolpyruvate | cytosol | - | Soil787|Soil787.peg.563 | -
MNXR99766_c | H+ + IMP + Chorismate + Phosphoenolpyruvate -> CO2 + Pyruvate + Futalosine + 2 Phosphate | cytosol | - | Soil787|Soil787.peg.3192 | -
MNXR103140_c | H2O + Pyruvate + ATP -> 2 H+ + AMP + Phosphoenolpyruvate + Phosphate | cytosol | - | Soil787|Soil787.peg.478 | -
MNXR103096_c | CO2 + H2O + Phosphoenolpyruvate -> H+ + Oxaloacetate + Phosphate | cytosol | - | Soil787|Soil787.peg.938 | -
MNXR103099_c | ATP + Oxaloacetate -> CO2 + ADP + Phosphoenolpyruvate | cytosol | - | Soil787|Soil787.peg.5205 | -
MNXR103371_c | H+ + ADP + Phosphoenolpyruvate -> Pyruvate + ATP | cytosol | - | Soil787|Soil787.peg.1106 or Soil787|Soil787.peg.1633 or Soil787|Soil787.peg.5668 | -
MNXR104504_c | Pyruvate + L-Serine <-> L-Alanine + Hydroxypyruvate | cytosol | - | Soil787|Soil787.peg.4680 and Soil787|Soil787.peg.4680 | -
MNXR141984_c | ATP + L-Alanine + UDP MurNAc -> H+ + ADP + Phosphate + UDP-N-acetylmuramoyl-L-alanine | cytosol | - | Soil787|Soil787.peg.2262 | -